One subsystem of marinum_gcf (tomstoten/bionetwork_project), a genome-scale metabolic model of an organism or community that the file does not name: 4 reactions.
The model file names no subsystems; reactions are grouped by the subsystem or pathway that their identifiers have in BiGG, VMH, KEGG or MetaCyc, so a group may be only a fragment of its pathway.

1. Cdp-Diacylglycerol:L-Serine 3-Phosphatidyltransferase, EC 2.7.8.8
   L-Serine + CDP-diacylglycerol <-> CMP + ps_BS + H+  (cytosol)

2. choline dehydrogenase, EC 1.1.1.1
   Choline + NAD <-> Betaine aldehyde + NADH + H+  (cytosol)

3. BADH, EC 1.2.1.8
   H2O + NAD + Betaine aldehyde <-> BET + NADH + 2 H+  (cytosol)

4. Threonine Aldolase, EC 2.1.2.1
   L-Serine + Tetrahydrofolate <-> H2O + Glycine + 5-10-Methylenetetrahydrofolate  (cytosol)

Subsystem: Glycine, serine and threonine metabolism